A KEGG organism pathway
Organism: Rhodococcus sp. D-6 (Prokaryotes > Bacteria > Actinomycetota > Rhodococcus)
Derived from the reference map by orthology, which does not show that the pathway is active here.

Reaction sequence 1:
Step 1: alpha-D-Galactose => alpha-D-Galactose 1-phosphate. ATP + alpha-D-Galactose <=> ADP + alpha-D-Galactose 1-phosphate (R01092, EC 2.7.1.6). Catalysed by galactokinase: galK (RBB84_15395).
Step 2: alpha-D-Galactose 1-phosphate <=> UDP-alpha-D-galactose. UDP-glucose + alpha-D-Galactose 1-phosphate <=> D-Glucose 1-phosphate + UDP-alpha-D-galactose (R00955, EC 2.7.7.12). Catalysed by UDPglucose--hexose-1-phosphate uridylyltransferase: galT (RBB84_15400).

Reaction sequence 2:
Step 1: UDP-glucose <=> UDP-alpha-D-galactose (R00291, EC 5.1.3.2). Catalysed by UDP-glucose 4-epimerase: galE (RBB84_05895), RBB84_14100.
Step 2: UDP-alpha-D-galactose <=> UDP-alpha-D-galactofuranose (R00505, EC 5.4.99.9). Catalysed by UDP-galactopyranose mutase: glf (RBB84_21990).

Further reactions:
* D-Tagatose 6-phosphate <=> D-Tagatose 1,6-bisphosphate. D-Tagatose 6-phosphate + ATP <=> D-Tagatose 1,6-bisphosphate + ADP (R03236, EC 2.7.1.11). Catalysed by 6-phosphofructokinase 2: RBB84_06615; ATP-dependent phosphofructokinase / diphosphate-dependent phosphofructokinase: RBB84_10670.
* D-Tagatose 6-phosphate <=> D-Tagatose 1,6-bisphosphate. CTP + D-Tagatose 6-phosphate <=> CDP + D-Tagatose 1,6-bisphosphate (R03237, EC 2.7.1.11). Catalysed by 6-phosphofructokinase 2: RBB84_06615.
* D-Tagatose 6-phosphate <=> D-Tagatose 1,6-bisphosphate. UTP + D-Tagatose 6-phosphate <=> UDP + D-Tagatose 1,6-bisphosphate (R03238, EC 2.7.1.11). Catalysed by 6-phosphofructokinase 2: RBB84_06615.
* D-Tagatose 6-phosphate <=> D-Tagatose 1,6-bisphosphate. ITP + D-Tagatose 6-phosphate <=> IDP + D-Tagatose 1,6-bisphosphate (R03239, EC 2.7.1.11). Catalysed by 6-phosphofructokinase 2: RBB84_06615.
* alpha-D-Glucose <=> alpha-D-Glucose 6-phosphate. ATP + alpha-D-Glucose <=> ADP + alpha-D-Glucose 6-phosphate (R01786, EC 2.7.1.2). Catalysed by glucokinase: RBB84_09795, RBB84_16340.
* Sucrose => D-Glucose + D-Fructose. Sucrose + H2O <=> D-Fructose + D-Glucose (R00801, EC 3.2.1.20). Catalysed by alpha-glucosidase: RBB84_04695.
* D-Glucose 1-phosphate <=> UDP-glucose. UTP + D-Glucose 1-phosphate <=> Diphosphate + UDP-glucose (R00289, EC 2.7.7.9). Catalysed by UTP--glucose-1-phosphate uridylyltransferase: RBB84_01025, RBB84_15745.
* D-Glucose 1-phosphate <=> alpha-D-Glucose 6-phosphate (R00959, EC 5.4.2.2). Catalysed by phosphoglucomutase: pgm (RBB84_11135).

Name of this pathway: Galactose metabolism - Rhodococcus sp. D-6
KEGG pathway rhox00052
Class: Metabolism > Carbohydrate metabolism

Modules complete in this genome:
* UDP-Gal biosynthesis, Gal => UDP-Gal (M00554)
* UDP-Galf biosynthesis, UDP-Glc => UDP-Galf (M01004)
